A KEGG organism pathway
Organism: Bradyrhizobium brasilense 5G1B (Prokaryotes > Bacteria > Alphaproteobacteria > Bradyrhizobium)
Derived from the reference map by orthology, which does not show that the pathway is active here.

Interactions and regulation (reference wiring, genes placed by orthology)
Key: -> activation, -| inhibition, => induced expression, =| repressed expression, --- binding, -+- dissociation, ..> indirect effect, -/- lost interaction, ... state change.
QA635_28855 [acrA]/QA635_37425 [acrA]/QA635_41400 [acrA] --- QA635_02640 [acrB] group (QA635_02640 [acrB], QA635_28860 [acrB], QA635_37420 [acrB], QA635_40090 [acrB], QA635_41395 [acrB])
the complex of QA635_28855 [acrA]/QA635_37425 [acrA]/QA635_41400 [acrA] + QA635_02640 [acrB] group --- QA635_21780 [tolC]/QA635_28260 [tolC]
lpxA -> KDO2-lipid A

Genes
QA635_01695: N-acetylmuramoyl-L-alanine amidase [K01448; EC 3.5.1.28]
QA635_23540: N-acetylmuramoyl-L-alanine amidase [K01448; EC 3.5.1.28]
QA635_01440: L,D-transpeptidase [K19236]
QA635_03450: L,D-transpeptidase [K19236]
QA635_10690: L,D-transpeptidase family protein [K19236]
QA635_11690: L,D-transpeptidase [K19236]
QA635_13195: L,D-transpeptidase [K19236]
QA635_23920: L,D-transpeptidase [K19236]
QA635_30840: L,D-transpeptidase [K19236]
QA635_36130: L,D-transpeptidase [K19236]
QA635_13840: Do family serine endopeptidase [K04771; EC 3.4.21.107]
QA635_23780: trypsin-like peptidase domain-containing protein [K04771; EC 3.4.21.107]
QA635_27610: Do family serine endopeptidase [K04771; EC 3.4.21.107]
QA635_31635: trypsin-like peptidase domain-containing protein [K04771; EC 3.4.21.107]
QA635_28855: efflux RND transporter periplasmic adaptor subunit [K03585]
QA635_37425: efflux RND transporter periplasmic adaptor subunit [K03585]
QA635_41400: efflux RND transporter periplasmic adaptor subunit [K03585]
QA635_02640: efflux RND transporter permease subunit [K18138]
QA635_28860: efflux RND transporter permease subunit [K18138]
QA635_37420: multidrug efflux RND transporter permease subunit [K18138]
QA635_40090: multidrug efflux RND transporter permease subunit [K18138]
QA635_41395: multidrug efflux RND transporter permease subunit [K18138]
QA635_21780: TolC family outer membrane protein [K12340]
QA635_28260: TolC family outer membrane protein [K12340]
lpxA (QA635_21190): acyl-ACP--UDP-N-acetylglucosamine O-acyltransferase [K00677; EC 2.3.1.129]

Name of this pathway: Cationic antimicrobial peptide (CAMP) resistance - Bradyrhizobium brasilense 5G1B
KEGG pathway baut01503
Class: Human Diseases > Drug resistance: antimicrobial
